iECOK1_1307 (pascalaldo/bigg_models_data): genome-scale metabolic model of an organism or community that the file does not name
File iECOK1_1307.xml in the GitHub repository pascalaldo/bigg_models_data.

The model has 2731 reactions, 2335 metabolites and 1306 genes. Metabolites by compartment: cytosol 1091, extracellular space 769, periplasm 475.

Subsystems (reactions, genes):
- Exchange and demand reactions: 343, 0
- Transport, Inner Membrane: 325, 231
- Transport, Outer Membrane Porin: 271, 6
- Glycerophospholipid Metabolism: 246, 24
- Cofactor and Prosthetic Group Biosynthesis: 228, 180
- Alternate Carbon Metabolism: 172, 149
- Nucleotide Salvage Pathway: 141, 77
- Cell Envelope Biosynthesis: 134, 53
- Inorganic Ion Transport and Metabolism: 120, 76
- Lipopolysaccharide Biosynthesis / Recycling: 56, 43
- Membrane Lipid Metabolism: 52, 15
- Exchange: 52, 3
- Oxidative Phosphorylation: 49, 91
- Transport, Outer Membrane: 43, 23
- Arginine and Proline Metabolism: 41, 39
- Murein Recycling: 37, 28
- Reactions with no subsystem: 28, 29
- Unassigned: 28, 33
- Purine and Pyrimidine Biosynthesis: 26, 22
- Tyrosine, Tryptophan, and Phenylalanine Metabolism: 23, 24
- tRNA Charging: 22, 23
- Glycolysis/Gluconeogenesis: 22, 32
- Transport: 22, 15
- Transport Outer Membrane Porin: 20, 5
- Threonine and Lysine Metabolism: 19, 19
- Valine, Leucine, and Isoleucine Metabolism: 16, 15
- Murein Biosynthesis: 15, 10
- Citric Acid Cycle: 14, 21
- Cysteine Metabolism: 14, 25
- Methionine Metabolism: 14, 13
- Glycine and Serine Metabolism: 14, 14
- Pentose Phosphate Pathway: 12, 13
- Pyruvate Metabolism: 11, 27
- Alanine and Aspartate Metabolism: 10, 13
- Histidine Metabolism: 10, 9
- Methylglyoxal Metabolism: 9, 8
- Nitrogen Metabolism: 9, 14
- Folate Metabolism: 9, 10
- Transport Inner Membrane: 9, 6
- Anaplerotic Reactions: 8, 10
- Lipopolysaccharide Biosynthesis   Recycling: 8, 4
- Inner Membrane: 7, 1
- Glutamate Metabolism: 6, 9
- Glyoxylate Metabolism: 4, 4
- Lysine Metabolism: 3, 3
- iron metabolism: 2, 2
- Alternate Carbon source: 2, 1
- penicillin breakdown: 2, 4
- Lipopolysaccharide Biosynthesis Recycling: 2, 6
- Transport Outer Membrane: 1, 5
- Histidine metabolism: 1, 0
- Translation: 1, 1
- Tranpsort, Inner Membrane: 1, 1
- Tryptophan metabolism: 1, 1
- Benzoate degradation: 1, 1
- purine metabolism: 1, 1
- Aromatic Acid Breakdown: 1, 4

Biomass reaction E. coli biomass objective function (iJO1366) - WT - with 53.95 GAM estimate: 0.000223 2-Demethylmenaquinol 8 [cytosol] + 0.000223 5-Methyltetrahydrofolate [cytosol] + 0.000248 [4Fe-4S] iron-sulfur cluster [cytosol] + 0.025612 dGTP [cytosol] + 0.004952 Chloride [cytosol] + 0.024805 dATP [cytosol] + 0.001345 two linked disacharide tripeptide murein units (uncrosslinked, middle of chain) [periplasm] + 0.437778 L-Leucine [cytosol] + 0.088988 L-Cysteine [cytosol] + 0.595297 Glycine [cytosol] + 0.005381 two linked disacharide tetrapeptide murein units (uncrosslinked, middle of chain) [periplasm] + 0.000223 Pyridoxal 5'-phosphate [cytosol] + 0.209684 L-Serine [cytosol] + 0.055234 L-Tryptophan [cytosol] + 0.000223 S-Adenosyl-L-methionine [cytosol] + 0.180021 L-Phenylalanine [cytosol] + 0.03327 Putrescine [cytosol] + 0.092056 L-Histidine [cytosol] + 0.025612 dCTP [cytosol] + 0.000658 Mn2+ [cytosol] + 0.004439 Phosphatidylglycerol (dihexadec-9-enoyl, n-C16:1) [cytosol] + 0.000223 5,6,7,8-Tetrahydrofolate [cytosol] + 7e-06 Molybdate [cytosol] + 0.002944 cardiolipin (tetrahexadecanoyl, n-C16:0) [periplasm] + 0.000223 5,10-Methylenetetrahydrofolate [cytosol] + 0.18569 potassium [cytosol] + 0.000223 Thiamine diphosphate [cytosol] + 0.28742 L-Arginine [cytosol] + 0.255712 L-Glutamine [cytosol] + 0.00229 cardiolipin (tetrahexadec-9-enoyl, n-C16:1) [periplasm] + 0.154187 Glycogen [cytosol] + 0.255712 L-Glutamate [cytosol] + 0.000673 three disacharide linked murein units (tetrapeptide crosslinked tetrapeptide (A2pm->D-ala) & tetrapeptide corsslinked tetrapeptide (A2pm->D-ala)) (middle of chain) [periplasm] + 0.000112 Nicotinamide adenine dinucleotide phosphate [cytosol] + 7e-06 molybdopterin cytosine dinucleotide [cytosol] + 0.129799 CTP [cytosol] + 3.1e-05 Malonyl-CoA [cytosol] + 0.282306 L-Isoleucine [cytosol] + 2e-06 Biotin [cytosol] + 0.000223 Flavin adenine dinucleotide oxidized [cytosol] + 7e-06 molybdopterin guanine dinucleotide [cytosol] + 0.000674 Cu2+ [cytosol] + 0.001787 Nicotinamide adenine dinucleotide [cytosol] + 0.140101 UTP [cytosol] + 5.5e-05 Undecaprenyl diphosphate [cytosol] + 0.024805 dTTP [cytosol] + 0.000223 Adenosylcobalamin [cytosol] + 0.008151 core oligosaccharide lipid A [extracellular space] + 0.411184 L-Valine [cytosol] + 0.005448 two disacharide linked murein units, tetrapeptide corsslinked tetrapeptide (A2pm->D-ala) (middle of chain) [periplasm] + 0.000223 Riboflavin [cytosol] + 0.000307 nickel [cytosol] + 0.000223 Siroheme [cytosol] + 0.003805 Phosphatidylglycerol (dihexadec-9-enoyl, n-C16:1) [periplasm] + 0.000223 Enterochelin [cytosol] + 0.012366 phosphatidylethanolamine (dihexadecanoyl, n-C16:0) [cytosol] + 0.499149 L-Alanine [cytosol] + 0.006388 Fe2+ [cytosol] + 0.004126 Sulfate [cytosol] + 0.004892 Phosphatidylglycerol (dihexadecanoyl, n-C16:0) [periplasm] + 0.000223 Ubiquinol-8 [cytosol] + 0.012379 Ammonium [cytosol] + 0.00118 cardiolipin (tetraoctadec-11-enoyl, n-C18:1) [periplasm] + 0.024732 phosphatidylethanolamine (dihexadec-9enoyl, n-C16:1) [periplasm] + 0.006744 Spermidine [cytosol] + 0.149336 L-Methionine [cytosol] + 0.031798 phosphatidylethanolamine (dihexadecanoyl, n-C16:0) [periplasm] + 0.214798 L-Proline [cytosol] + 0.234232 L-Aspartate [cytosol] + 0.000116 bis-molybdopterin guanine dinucleotide [cytosol] + 2.5e-05 [2Fe-2S] iron-sulfur cluster [cytosol] + 0.000335 Nicotinamide adenine dinucleotide phosphate - reduced [cytosol] + 0.000279 Acetyl-CoA [cytosol] + 0.004957 phosphatidylethanolamine (dioctadec-11-enoyl, n-C18:1) [cytosol] + 0.133993 L-Tyrosine [cytosol] + 0.000168 Coenzyme A [cytosol] + 0.246506 L-Threonine [cytosol] + 0.009618 phosphatidylethanolamine (dihexadec-9enoyl, n-C16:1) [cytosol] + 0.000223 10-Formyltetrahydrofolate [cytosol] + 0.000223 Heme O [cytosol] + 0.000605 two disacharide linked murein units, tripeptide crosslinked tetrapeptide (A2pm->D-ala) (middle of chain) [periplasm] + 0.000223 Menaquinol 8 [cytosol] + 0.012747 phosphatidylethanolamine (dioctadec-11-enoyl, n-C18:1) [periplasm] + 0.005707 Phosphatidylglycerol (dihexadecanoyl, n-C16:0) [cytosol] + 4.5e-05 Nicotinamide adenine dinucleotide - reduced [cytosol] + 0.234232 L-Asparagine [cytosol] + 0.007428 Fe3+ [cytosol] + 0.000324 Zinc [cytosol] + 3e-06 lipoate (protein bound) [cytosol] + 0.001961 Phosphatidylglycerol (dioctadec-11-enoyl, n-C18:1) [periplasm] + 0.008253 magnesium [cytosol] + 0.333448 L-Lysine [cytosol] + 2.4e-05 Co2+ [cytosol] + 54.12 ATP [cytosol] + 0.209121 GTP [cytosol] + 48.7529 H2O [cytosol] + 0.000223 chorismate [cytosol] + 0.002288 Phosphatidylglycerol (dioctadec-11-enoyl, n-C18:1) [cytosol] + 0.000223 Reduced glutathione [cytosol] + 0.004952 Calcium [cytosol] + 9.8e-05 Succinyl-CoA [cytosol] + 0.000223 Protoheme [cytosol] => 53.95 ADP [cytosol] + 0.749831 Diphosphate [cytosol] + 53.95 H+ [cytosol] + 53.9459 Phosphate [cytosol]

Biomass reaction E. coli biomass objective function (iJO1366) - core - with 53.95 GAM estimate: 0.027017 dGTP [cytosol] + 0.026166 dATP [cytosol] + 0.09158 L-Cysteine [cytosol] + 0.013894 two disacharide linked murein units, pentapeptide crosslinked tetrapeptide (A2pm->D-ala) (middle of chain) [periplasm] + 0.000223 Pyridoxal 5'-phosphate [cytosol] + 0.215792 L-Serine [cytosol] + 0.056843 L-Tryptophan [cytosol] + 0.000223 S-Adenosyl-L-methionine [cytosol] + 0.094738 L-Histidine [cytosol] + 0.027017 dCTP [cytosol] + 0.221055 L-Proline [cytosol] + 0.000223 2-Octaprenyl-6-hydroxyphenol [cytosol] + 0.000223 5,6,7,8-Tetrahydrofolate [cytosol] + 7e-06 Molybdate [cytosol] + 0.000223 5,10-Methylenetetrahydrofolate [cytosol] + 0.000223 Thiamine diphosphate [cytosol] + 0.007808 Fe3+ [cytosol] + 0.295792 L-Arginine [cytosol] + 0.26316 L-Glutamine [cytosol] + 0.185265 L-Phenylalanine [cytosol] + 0.26316 L-Glutamate [cytosol] + 0.000341 Zinc [cytosol] + 0.000447 Nicotinamide adenine dinucleotide phosphate [cytosol] + 0.133508 CTP [cytosol] + 0.000709 Cu2+ [cytosol] + 0.005205 Chloride [cytosol] + 0.000223 Flavin adenine dinucleotide oxidized [cytosol] + 0.001831 Nicotinamide adenine dinucleotide [cytosol] + 0.144104 UTP [cytosol] + 5.5e-05 Undecaprenyl diphosphate [cytosol] + 0.026166 dTTP [cytosol] + 0.045946 phosphatidylethanolamine (dihexadecanoyl, n-C16:0) [periplasm] + 0.612638 Glycine [cytosol] + 0.423162 L-Valine [cytosol] + 0.008675 magnesium [cytosol] + 0.195193 potassium [cytosol] + 0.000223 Riboflavin [cytosol] + 0.000323 nickel [cytosol] + 0.000223 Siroheme [cytosol] + 0.450531 L-Leucine [cytosol] + 0.00026 [4Fe-4S] iron-sulfur cluster [cytosol] + 0.513689 L-Alanine [cytosol] + 0.006715 Fe2+ [cytosol] + 0.137896 L-Tyrosine [cytosol] + 0.013013 Ammonium [cytosol] + 0.290529 L-Isoleucine [cytosol] + 0.02106 phosphatidylethanolamine (dihexadec-9enoyl, n-C16:1) [periplasm] + 0.153686 L-Methionine [cytosol] + 0.017868 phosphatidylethanolamine (dihexadecanoyl, n-C16:0) [cytosol] + 0.241055 L-Aspartate [cytosol] + 0.000691 Mn2+ [cytosol] + 0.000122 bis-molybdopterin guanine dinucleotide [cytosol] + 2.6e-05 [2Fe-2S] iron-sulfur cluster [cytosol] + 2e-06 Biotin [cytosol] + 0.019456 KDO(2)-lipid IV(A) [extracellular space] + 0.004338 Sulfate [cytosol] + 0.000576 Coenzyme A [cytosol] + 0.253687 L-Threonine [cytosol] + 0.054154 phosphatidylethanolamine (dihexadec-9enoyl, n-C16:1) [cytosol] + 0.241055 L-Asparagine [cytosol] + 0.000223 10-Formyltetrahydrofolate [cytosol] + 0.343161 L-Lysine [cytosol] + 2.5e-05 Co2+ [cytosol] + 54.1248 ATP [cytosol] + 48.6015 H2O [cytosol] + 0.005205 Calcium [cytosol] + 0.215096 GTP [cytosol] + 0.000223 Protoheme [cytosol] => 53.95 ADP [cytosol] + 0.773903 Diphosphate [cytosol] + 53.95 H+ [cytosol] + 53.9457 Phosphate [cytosol]